Pathway: Proteasome - Halodesulfurarchaeum formicicum HSR6
KEGG pathway hhsr03050
Organism: Halodesulfurarchaeum formicicum HSR6 (Prokaryotes > Archaea > Methanobacteriota > Halodesulfurarchaeum)
The steps and any description are KEGG's general ones. This genome's genes are matched to them by orthology.
Class: Genetic Information Processing > Folding, sorting and degradation

[Genes]
  HSR6_0129: proteasome-activating nucleotidase [K03420]
  HSR6_1012: proteasome-activating nucleotidase [K03420]
  psmA (HSR6_0583): proteasome subunit alpha [K03432; EC 3.4.25.1]
  psmA2 (HSR6_1598): proteasome alpha subunit [K03432; EC 3.4.25.1]
  psmB (HSR6_0848): proteasome subunit beta [K03433; EC 3.4.25.1]
  psmB2 (HSR6_1597): proteasome beta subunit [K03433; EC 3.4.25.1]
